A KEGG organism pathway
Organism: Clostridium pasteurianum BC1 (Prokaryotes > Bacteria > Clostridia > Clostridium)
Derived from the reference map by orthology, which does not show that the pathway is active here.

[Reactions]
- 2,4-Diamino-6-nitrotoluene <=> 2,4-Diamino-6-hydroxylaminotoluene (R08034, EC 1.12.99.6, 1.2.7.4). Catalysed by anaerobic carbon-monoxide dehydrogenase iron sulfur subunit: Clopa_1483; anaerobic carbon-monoxide dehydrogenase catalytic subunit: Clopa_0057, Clopa_1484, Clopa_2128, Clopa_3232; hydrogenase large subunit: Clopa_0035, Clopa_1733, Clopa_1979; hydrogenase small subunit: Clopa_0034, Clopa_1977, Clopa_2016, Clopa_2557.

[Compounds on the reference map, across all species]
4-Cresol; (S)-Methylmalonate semialdehyde; 2,4-Dinitrotoluene; 2,4-Diaminotoluene; Trinitrotoluene; 4-Hydroxylamino-2,6-dinitrotoluene; 2-Hydroxylamino-4,6-dinitrotoluene; 4-Amino-2,6-dinitrotoluene; 2-Amino-4,6-dinitrotoluene; 2,4-Diamino-6-nitrotoluene; 2,6-Diamino-4-nitrotoluene; 2-Amino-4-nitrotoluene; 2,4-Diamino-6-hydroxylaminotoluene; 2,4,6-Triaminotoluene; 2,4,6-Trihydroxytoluene; 2,4-Dihydroxylamino-6-nitrotoluene; 4-Amino-2-hydroxylamino-6-nitrotoluene; 4,4',6,6'-Tetranitro-2,2'-azoxytoluene; 2,4',6,6'-Tetranitro-2',4-azoxytoluene; 2,2',6,6'-Tetranitro-4,4'-azoxytoluene; 2-Amino-5-hydroxyl-4-hydroxylamino-6-nitrotoluene; 4-Acetamido-2-amino-6-nitrotoluene; 4-Methyl-5-nitrocatechol; 2-Hydroxy-5-methylquinone; 2,4,5-Trihydroxytoluene; cis,cis-2,4-Dihydroxy-5-methyl-6-oxo-2,4-hexadienoate; 4-Amino-2-nitrotoluene

Name of this pathway: Nitrotoluene degradation - Clostridium pasteurianum BC1
KEGG pathway cpas00633
Class: Metabolism > Xenobiotics biodegradation and metabolism

[Related pathways]
- Valine, leucine and isoleucine degradation
